# Cardiolipin Biosynthesis CL(8:0/12:0/i-12:0/i-17:0) (SMP0305226)

Organism: Mus musculus
Category: Metabolite Pathway / Metabolic

## Summary
Cardiolipin (CL) is an important component of the inner mitochondrial membrane where it constitutes about 20% of the total lipid composition. It is essential for the optimal function of numerous enzymes that are involved in mitochondrial energy metabolism (Wikipedia). Cardiolipin biosynthesis occurs mainly in the mitochondria, but there also exists an alternative synthesis route for CDP-diacylglycerol that takes place in the endoplasmic reticulum. This second route may supplement this pathway. All membrane-localized enzymes are coloured dark green in the image. First, dihydroxyacetone phosphate (or glycerone phosphate) from glycolysis is used by the cytosolic enzyme glycerol-3-phosphate dehydrogenase [NAD(+)] to synthesize sn-glycerol 3-phosphate. Second, the mitochondrial outer membrane enzyme glycerol-3-phosphate acyltransferase esterifies an acyl-group to the sn-1 position of sn-glycerol 3-phosphate to form 1-acyl-sn-glycerol 3-phosphate (lysophosphatidic acid or LPA). Third, the enzyme 1-acyl-sn-glycerol-3-phosphate acyltransferase converts LPA into phosphatidic acid (PA or 1,2-diacyl-sn-glycerol 3-phosphate) by esterifying an acyl-group to the sn-2 position of the glycerol backbone. PA is then transferred to the inner mitochondrial membrane to continue cardiolipin synthesis. Fourth, magnesium-dependent phosphatidate cytidylyltransferase catalyzes the conversion of PA into CDP-diacylglycerol. Fifth, CDP-diacylglycerol--glycerol-3-phosphate 3-phosphatidyltransferase synthesizes phosphatidylglycerophosphate (PGP). Sixth, phosphatidylglycerophosphatase and protein-tyrosine phosphatase dephosphorylates PGP to form phosphatidylglycerol (PG). Last, cardiolipin synthase catalyzes the synthesis of cardiolipin by transferring a phosphatidyl group from a second CDP-diacylglycerol to PG. It requires a divalent metal cation cofactor.

## References
PMID 3027100, PMID 3755721, PMID 3015943, PMID 1721057, PMID 16682971, PMID 16141072